bsubtilis (hollowjellyfish0405/GEM-Analysis-gapseq-AlphaGEM-Zebrafish): L-histidine degradation V
Organism: an organism or community that the file does not name
5 reactions and 6 genes.

1. L-Phenylalanine:2-oxoglutarate aminotransferase (rxn00493_c0), EC 2.6.1.57
   2-Oxoglutarate + L-Phenylalanine <-> L-Glutamate + Phenylpyruvate  (cytosol)
   Genes: sp_O31665_O31665 or sp_P16524_P16524 or sp_P39643_P39643 or sp_P53001_P53001 or sp_Q795M6_Q795M6

2. L-phenylalanine:pyruvate aminotransferase (rxn00491_c0), EC 2.6.1.58
   Pyruvate + L-Phenylalanine <-> L-Alanine + Phenylpyruvate  (cytosol)

3. L-tyrosine:pyruvate aminotransferase (rxn16114_c0), EC 2.6.1.58
   Pyruvate + L-Tyrosine <-> L-Alanine + p-hydroxyphenylpyruvate  (cytosol)

4. (S)-Lactate:NAD+ oxidoreductase (rxn00499_c0), EC 1.1.1.27
   NAD + L-Lactate <-> H+ + Pyruvate + NADH  (cytosol)
   Genes: sp_P13714_P13714

5. 3-Mercaptolactate:NAD+ oxidoreductase (rxn02228_c0), EC 1.1.1.27
   NAD + 3-Mercaptolactate <-> H+ + NADH + Mercaptopyruvate  (cytosol)
   Genes: sp_P13714_P13714